Valine, leucine and isoleucine degradation in an organism or community that the file does not name
Subsystem of Shewanella_sp_A9_bc55_testmultiplegenomes (TheMEMOLab/SalmonMicrobialGenomeAtlas_SMGA), a genome-scale metabolic model of an organism or community that the file does not name. It holds 18 reactions and 18 genes.
The model file names no subsystems; reactions are grouped by the subsystem or pathway that their identifiers have in BiGG, VMH, KEGG or MetaCyc, so a group may be only a fragment of its pathway.

- Acetyl-CoA + Propanoyl-CoA ⇌ Coenzyme A + 2-Methyl-3-acetoacetyl-CoA in the cytosol. acetyl CoA propanoyl CoA 2 C acetyltransferase (EC 2.3.1.16, 2.3.1.9), encoded by Shewanella_sp._A9_bc55__testmultiplegenomes.RAST.CDS.3107 or Shewanella_sp._A9_bc55__testmultiplegenomes.RAST.CDS.1115.
- Nicotinamide adenine dinucleotide + (S)-3-Hydroxy-2-methylbutyryl-CoA ⇌ H+ + Nicotinamide adenine dinucleotide - reduced + 2-Methyl-3-acetoacetyl-CoA in the cytosol. 2S 3S 3 hydroxy 2 methylbutanoyl CoA NAD plus oxidoreductase (EC 1.1.1.178, 1.1.1.35), encoded by Shewanella_sp._A9_bc55__testmultiplegenomes.RAST.CDS.1113 or Shewanella_sp._A9_bc55__testmultiplegenomes.RAST.CDS.1114 or Shewanella_sp._A9_bc55__testmultiplegenomes.RAST.CDS.3108.
- H2O + Nicotinamide adenine dinucleotide + L-Leucine ⇌ H+ + Ammonium + Nicotinamide adenine dinucleotide - reduced + 4-Methyl-2-oxopentanoate in the cytosol. L leucine NAD plus oxidoreductase deaminating (EC 1.4.1.9), encoded by Shewanella_sp._A9_bc55__testmultiplegenomes.RAST.CDS.112.
- 2-Oxoglutarate + L-Leucine ⇌ L-Glutamate + 4-Methyl-2-oxopentanoate in the cytosol. L Leucine 2 oxoglutarate aminotransferase (EC 2.6.1.42, 2.6.1.6, 2.6.1.67), encoded by Shewanella_sp._A9_bc55__testmultiplegenomes.RAST.CDS.2516 or Shewanella_sp._A9_bc55__testmultiplegenomes.RAST.CDS.2540.
- H+ + Thiamine diphosphate + 4-Methyl-2-oxopentanoate → CO2 + 3-Methyl-1-hydroxybutyl-TPP in the cytosol. R07601 (EC 1.2.4.4), encoded by Shewanella_sp._A9_bc55__testmultiplegenomes.RAST.CDS.541 and Shewanella_sp._A9_bc55__testmultiplegenomes.RAST.CDS.540.
- 2-Oxoglutarate + L-Valine ⇌ L-Glutamate + 3-Methyl-2-oxobutanoate in the cytosol. L Valine 2 oxoglutarate aminotransferase (EC 2.6.1.42, 2.6.1.6), encoded by Shewanella_sp._A9_bc55__testmultiplegenomes.RAST.CDS.2540 or Shewanella_sp._A9_bc55__testmultiplegenomes.RAST.CDS.2516.
- H2O + Nicotinamide adenine dinucleotide + L-Valine ⇌ H+ + Ammonium + Nicotinamide adenine dinucleotide - reduced + 3-Methyl-2-oxobutanoate in the cytosol. L Valine NAD plus oxidoreductasedeaminating (EC 1.4.1.-, 1.4.1.23, 1.4.1.9), encoded by Shewanella_sp._A9_bc55__testmultiplegenomes.RAST.CDS.112.
- H+ + Thiamine diphosphate + 3-Methyl-2-oxobutanoate → CO2 + 2m1hptpp in the cytosol. R07599 (EC 1.2.4.4), encoded by Shewanella_sp._A9_bc55__testmultiplegenomes.RAST.CDS.541 and Shewanella_sp._A9_bc55__testmultiplegenomes.RAST.CDS.540.
- Lipoamide + 2m1hptpp ⇌ Thiamine diphosphate + S-(2-Methylpropanoyl)-dihydrolipoamide in the cytosol. R07600 (EC 1.2.4.4), encoded by Shewanella_sp._A9_bc55__testmultiplegenomes.RAST.CDS.541 and Shewanella_sp._A9_bc55__testmultiplegenomes.RAST.CDS.540.
- Dihydrolipoamide + Isobutyryl-CoA ⇌ Coenzyme A + S-(2-Methylpropanoyl)-dihydrolipoamide in the cytosol. 2 methylpropanoyl CoA enzyme N6 dihydrolipoyllysine S 2 methylpropanoyltransferase (EC 2.3.1.168), encoded by Shewanella_sp._A9_bc55__testmultiplegenomes.RAST.CDS.542.
- H+ + Thiamine diphosphate + (S)-3-Methyl-2-oxopentanoate → CO2 + 2m1hbtpp in the cytosol. R07603 (EC 1.2.4.4), encoded by Shewanella_sp._A9_bc55__testmultiplegenomes.RAST.CDS.541 and Shewanella_sp._A9_bc55__testmultiplegenomes.RAST.CDS.540.
- 2-Oxoglutarate + L-Isoleucine ⇌ L-Glutamate + (S)-3-Methyl-2-oxopentanoate in the cytosol. L Isoleucine 2 oxoglutarate aminotransferase (EC 2.6.1.42), encoded by Shewanella_sp._A9_bc55__testmultiplegenomes.RAST.CDS.2516 or Shewanella_sp._A9_bc55__testmultiplegenomes.RAST.CDS.2540.
- Hydroxymethylglutaryl CoA ⇌ H2O + 3-Methylglutaconyl-CoA in the cytosol. S 3 Hydroxy 3 methylglutaryl CoA hydro lyase trans 3 methylglutaconyl CoA forming (EC 4.2.1.18), encoded by Shewanella_sp._A9_bc55__testmultiplegenomes.RAST.CDS.1395.
- Flavin adenine dinucleotide reduced + 3-Methylbut-2-enoyl-CoA → H+ + Flavin adenine dinucleotide oxidized + Isovaleryl-CoA in the cytosol. 3 methylbutanoyl CoA acceptor 2 3 oxidoreductase (EC 1.3.8.4, 1.3.99.10, 1.3.99.3), encoded by Shewanella_sp._A9_bc55__testmultiplegenomes.RAST.CDS.1393.
- ATP + Bicarbonate + 3-Methylbut-2-enoyl-CoA → H+ + ADP + Phosphate + 3-Methylglutaconyl-CoA in the cytosol. 3 Methylcrotonoyl CoA carbon dioxide ligase ADP forming (EC 6.4.1.4), encoded by Shewanella_sp._A9_bc55__testmultiplegenomes.RAST.CDS.1396 or Shewanella_sp._A9_bc55__testmultiplegenomes.RAST.CDS.1394.
- (S)-3-Hydroxy-2-methylbutyryl-CoA ⇌ H2O + Trans-2-Methylbut-2-enoyl-CoA in the cytosol. 2S 3S 3 Hydroxy 2 methylbutanoyl CoA hydro liase (EC 4.2.1.17), encoded by Shewanella_sp._A9_bc55__testmultiplegenomes.RAST.CDS.1113 or Shewanella_sp._A9_bc55__testmultiplegenomes.RAST.CDS.2068 or Shewanella_sp._A9_bc55__testmultiplegenomes.RAST.CDS.2303 or Shewanella_sp._A9_bc55__testmultiplegenomes.RAST.CDS.1114 or Shewanella_sp._A9_bc55__testmultiplegenomes.RAST.CDS.3108.
- H2O + 2-Methylprop-2-enoyl-CoA ⇌ (S)-3-Hydroxyisobutyryl-CoA in the cytosol. S 3 Hydroxyisobutyryl CoA hydro lyase (EC 4.2.1.17), encoded by Shewanella_sp._A9_bc55__testmultiplegenomes.RAST.CDS.1113 or Shewanella_sp._A9_bc55__testmultiplegenomes.RAST.CDS.2068 or Shewanella_sp._A9_bc55__testmultiplegenomes.RAST.CDS.1114 or Shewanella_sp._A9_bc55__testmultiplegenomes.RAST.CDS.2303 or Shewanella_sp._A9_bc55__testmultiplegenomes.RAST.CDS.3108.
- H2O + (S)-3-Hydroxyisobutyryl-CoA → H+ + Coenzyme A + 3-Hydroxy-2-methylpropanoate in the cytosol. S 3 Hydroxyisobutyryl CoA hydrolase (EC 3.1.2.4), encoded by Shewanella_sp._A9_bc55__testmultiplegenomes.RAST.CDS.1356.

Genes: Shewanella_sp._A9_bc55__testmultiplegenomes.RAST.CDS.3107, Shewanella_sp._A9_bc55__testmultiplegenomes.RAST.CDS.1115, Shewanella_sp._A9_bc55__testmultiplegenomes.RAST.CDS.112, Shewanella_sp._A9_bc55__testmultiplegenomes.RAST.CDS.2516, Shewanella_sp._A9_bc55__testmultiplegenomes.RAST.CDS.2540, Shewanella_sp._A9_bc55__testmultiplegenomes.RAST.CDS.1395, Shewanella_sp._A9_bc55__testmultiplegenomes.RAST.CDS.542, Shewanella_sp._A9_bc55__testmultiplegenomes.RAST.CDS.1393, Shewanella_sp._A9_bc55__testmultiplegenomes.RAST.CDS.1396, Shewanella_sp._A9_bc55__testmultiplegenomes.RAST.CDS.1394, Shewanella_sp._A9_bc55__testmultiplegenomes.RAST.CDS.1113, Shewanella_sp._A9_bc55__testmultiplegenomes.RAST.CDS.1114, Shewanella_sp._A9_bc55__testmultiplegenomes.RAST.CDS.3108, Shewanella_sp._A9_bc55__testmultiplegenomes.RAST.CDS.2068, Shewanella_sp._A9_bc55__testmultiplegenomes.RAST.CDS.2303, Shewanella_sp._A9_bc55__testmultiplegenomes.RAST.CDS.1356, Shewanella_sp._A9_bc55__testmultiplegenomes.RAST.CDS.541, Shewanella_sp._A9_bc55__testmultiplegenomes.RAST.CDS.540